output_orthofinder_from_UTI89 (PaulineGHG/aucomana): CDP-diacylglycerol biosynthesis II
Organism: an organism or community that the file does not name
4 reactions and 6 genes.

1. glycerol-3-phosphate dehydrogenase (NAD+) (GLYC3PDEHYDROGBIOSYN-RXN)
   glycerone phosphate + NAD(P)H + H+ → sn-glycerol 3-phosphate + NAD(P)+  (cytosol)
   Genes: ECIAI1_3781

2. glycerol-3-phosphate acyltransferase (RXN-10462)
   an acyl-[acyl-carrier protein] + sn-glycerol 3-phosphate → a 1-acyl-sn-glycerol 3-phosphate + a soluble [acyl-carrier protein]  (cytosol)
   Genes: ECIAI1_4271

3. 1-acyl-sn-glycerol-3-phosphate acyltransferase (1-ACYLGLYCEROL-3-P-ACYLTRANSFER-RXN)
   an acyl-[acyl-carrier protein] + a 1-acyl-sn-glycerol 3-phosphate → a 1,2-diacyl-sn-glycerol 3-phosphate + a soluble [acyl-carrier protein]  (cytosol)
   Genes: (ECIAI1_3166) or (ECIAI1_4061)

4. phosphatidate cytidylyltransferase (CDPDIGLYSYN-RXN)
   H+ + CTP + a 1,2-diacyl-sn-glycerol 3-phosphate → a CDP-diacylglycerol + diphosphate  (cytosol)
   Genes: (ECIAI1_1404) or (ECIAI1_0174)

Genes: ECIAI1_3166, ECIAI1_4061, ECIAI1_1404, ECIAI1_0174, ECIAI1_3781, ECIAI1_4271